One subsystem of Model Exported from COBRA Toolbox (emilpaulitz/PCM), a genome-scale metabolic model of an organism or community that the file does not name: 4 reactions.

1. AMP aminohydrolase
   Adenosine 5-monophosphate + H2O, water + H+, proton -> Inosine 5-Monophosphate + Ammonia  (chloroplast)
   Note: Evidence and GPR from Uniprot or BRENDA

2. IMP:NAD+ oxidoreductase
   H2O, water + H+, proton + Inosine 5-Monophosphate + Nicotinamide adenine dinucleotide -> Nicotinamide adenine dinucleotide - reduced + Xanthosine 5'-phosphate  (chloroplast)
   Note: Evidence and GPR from Uniprot or BRENDA

3. IMP:NAD+ oxidoreductase (reversible)
   Nicotinamide adenine dinucleotide - reduced + Xanthosine 5'-phosphate -> H2O, water + H+, proton + Inosine 5-Monophosphate + Nicotinamide adenine dinucleotide  (chloroplast)
   Note: Evidence and GPR from Uniprot or BRENDA

4. inosine ribohydrolase
   H2O, water + Inosine -> Hypoxanthine + D-Ribose  (chloroplast)
   Note: Evidence and GPR from Uniprot or BRENDA

Subsystem: MetaCyc:adenosine nucleotides degradation I